Pathway: 2-Oxocarboxylic acid metabolism - Anaeromicropila herbilytica
KEGG pathway ahb01210
Organism: Anaeromicropila herbilytica (Prokaryotes > Bacteria > Clostridia > Anaeromicropila)
Derived from the reference map by orthology, which does not show that the pathway is active here.
Class: Pathway map

2-Oxocarboxylic acids, also called 2-oxo acids and alpha-keto acids, are the most elementary set of metabolites that includes pyruvate (2-oxopropanoate), 2-oxobutanoate, oxaloacetate (2-oxosuccinate) and 2-oxoglutarate. This diagram illustrates the architecture of chain extension and modification reaction modules for 2-oxocarboxylic acids. The chain extension module RM001 is a tricarboxylic pathway where acetyl-CoA derived carbon is used to extend the chain length by one. The chain modification modules RM002 (including RM032) and RM033, together with a reductive amination step (RC00006 or RC00036), generate basic and branched-chain amino acids, respectively. The modification module RM030 is used in the biosynthesis of glucosinolates, a class of plant secondary metabolites, for conversion to oxime followed by addition of thio-glucose moiety. Furthermore, the chain extension from 2-oxoadipate to 2-oxosuberate is followed by coenzyme B biosynthesis in methonogenic archaea.

Valine/isoleucine biosynthesis, pyruvate => valine / 2-oxobutanoate => isoleucine (module M00019, complete in this genome):
1. Pyruvate => (S)-2-Acetolactate. (S)-2-Acetolactate + CO2 <=> 2 Pyruvate (R00226, EC 2.2.1.6). Catalysed by acetolactate synthase I/II/III large subunit: ilvB (bsdtb5_33230); acetolactate synthase I/III small subunit: ilvH (bsdtb5_33360).
2. (S)-2-Acetolactate <=> 3-Hydroxy-3-methyl-2-oxobutanoic acid (R05071, EC 1.1.1.86). Catalysed by ketol-acid reductoisomerase: ilvC (bsdtb5_33350).
3. 3-Hydroxy-3-methyl-2-oxobutanoic acid => (R)-2,3-Dihydroxy-3-methylbutanoate. (R)-2,3-Dihydroxy-3-methylbutanoate + NADP+ <=> 3-Hydroxy-3-methyl-2-oxobutanoic acid + NADPH + H+ (R04440, EC 1.1.1.86). Catalysed by ketol-acid reductoisomerase: ilvC.
Alternative to steps 2-3: (S)-2-Acetolactate => (R)-2,3-Dihydroxy-3-methylbutanoate. (R)-2,3-Dihydroxy-3-methylbutanoate + NADP+ <=> (S)-2-Acetolactate + NADPH + H+ (R04439, EC 1.1.1.86). Catalysed by ketol-acid reductoisomerase: ilvC.
4. (R)-2,3-Dihydroxy-3-methylbutanoate => 3-Methyl-2-oxobutanoic acid. (R)-2,3-Dihydroxy-3-methylbutanoate <=> 3-Methyl-2-oxobutanoic acid + H2O (R04441, EC 4.2.1.9). Catalysed by dihydroxy-acid dehydratase: ilvD (bsdtb5_33240).
5. 3-Methyl-2-oxobutanoic acid <=> L-Valine. L-Valine + 2-Oxoglutarate <=> 3-Methyl-2-oxobutanoic acid + L-Glutamate (R01214, EC 2.6.1.42). Catalysed by branched-chain amino acid aminotransferase: ilvK (bsdtb5_14320).
6. New starting compound: 2-Oxobutanoate => (S)-2-Aceto-2-hydroxybutanoate. Pyruvate + 2-Oxobutanoate <=> (S)-2-Aceto-2-hydroxybutanoate + CO2 (R08648, EC 2.2.1.6). Catalysed by acetolactate synthase I/II/III large subunit: ilvB; acetolactate synthase I/III small subunit: ilvH.
7. (S)-2-Aceto-2-hydroxybutanoate <=> (R)-3-Hydroxy-3-methyl-2-oxopentanoate (R05069, EC 1.1.1.86). Catalysed by ketol-acid reductoisomerase: ilvC.
8. (R)-3-Hydroxy-3-methyl-2-oxopentanoate => (R)-2,3-Dihydroxy-3-methylpentanoate. (R)-2,3-Dihydroxy-3-methylpentanoate + NADP+ <=> (R)-3-Hydroxy-3-methyl-2-oxopentanoate + NADPH + H+ (R05068, EC 1.1.1.86). Catalysed by ketol-acid reductoisomerase: ilvC.
9. (R)-2,3-Dihydroxy-3-methylpentanoate => (S)-3-Methyl-2-oxopentanoic acid. (R)-2,3-Dihydroxy-3-methylpentanoate <=> (S)-3-Methyl-2-oxopentanoic acid + H2O (R05070, EC 4.2.1.9). Catalysed by dihydroxy-acid dehydratase: ilvD.
10. (S)-3-Methyl-2-oxopentanoic acid <=> L-Isoleucine. L-Isoleucine + 2-Oxoglutarate <=> (S)-3-Methyl-2-oxopentanoic acid + L-Glutamate (R02199, EC 2.6.1.42). Catalysed by branched-chain amino acid aminotransferase: ilvK.

Ornithine biosynthesis, glutamate => ornithine (module M00028, complete in this genome):
1. L-Glutamate => N-Acetyl-L-glutamate. Acetyl-CoA + L-Glutamate <=> CoA + N-Acetyl-L-glutamate (R00259, EC 2.3.1.1). Catalysed by glutamate N-acetyltransferase / amino-acid N-acetyltransferase: argJ (bsdtb5_30510).
2. N-Acetyl-L-glutamate => N-Acetyl-L-glutamate 5-phosphate. ATP + N-Acetyl-L-glutamate <=> ADP + N-Acetyl-L-glutamate 5-phosphate (R02649, EC 2.7.2.8). Catalysed by acetylglutamate kinase: argB (bsdtb5_30500).
3. N-Acetyl-L-glutamate 5-phosphate => N-Acetyl-L-glutamate 5-semialdehyde. N-Acetyl-L-glutamate 5-semialdehyde + Orthophosphate + NADP+ <=> N-Acetyl-L-glutamate 5-phosphate + NADPH + H+ (R03443, EC 1.2.1.38). Catalysed by N-acetyl-gamma-glutamyl-phosphate reductase: argC (bsdtb5_30520).
4. N-Acetyl-L-glutamate 5-semialdehyde => N-Acetylornithine. N-Acetylornithine + 2-Oxoglutarate <=> N-Acetyl-L-glutamate 5-semialdehyde + L-Glutamate (R02283, EC 2.6.1.11). Catalysed by acetylornithine/N-succinyldiaminopimelate aminotransferase: argD (bsdtb5_30490).
5. N-Acetylornithine => L-Ornithine. N-Acetylornithine + L-Glutamate <=> L-Ornithine + N-Acetyl-L-glutamate (R02282, EC 2.3.1.35). Catalysed by glutamate N-acetyltransferase / amino-acid N-acetyltransferase: argJ.

Leucine biosynthesis, 2-oxoisovalerate => 2-oxoisocaproate (module M00432, complete in this genome):
1. 3-Methyl-2-oxobutanoic acid + Acetyl-CoA => alpha-Isopropylmalate. alpha-Isopropylmalate + CoA <=> Acetyl-CoA + 3-Methyl-2-oxobutanoic acid + H2O (R01213, EC 2.3.3.13). Catalysed by 2-isopropylmalate synthase: leuA (bsdtb5_10750).
2. alpha-Isopropylmalate => (2R,3S)-3-Isopropylmalate. alpha-Isopropylmalate <=> 2-Isopropylmaleate + H2O (R03968, EC 4.2.1.33). Catalysed by 3-isopropylmalate/(R)-2-methylmalate dehydratase large subunit: leuC (bsdtb5_33280); 3-isopropylmalate/(R)-2-methylmalate dehydratase small subunit: leuD (bsdtb5_33270). Then: (2R,3S)-3-Isopropylmalate <=> 2-Isopropylmaleate + H2O (R04001, EC 4.2.1.33). Catalysed by 3-isopropylmalate/(R)-2-methylmalate dehydratase large subunit: leuC; 3-isopropylmalate/(R)-2-methylmalate dehydratase small subunit: leuD.
3. (2R,3S)-3-Isopropylmalate => 4-Methyl-2-oxopentanoate. (2R,3S)-3-Isopropylmalate + NAD+ <=> (2S)-2-Isopropyl-3-oxosuccinate + NADH + H+ (R04426, EC 1.1.1.85). Catalysed by 3-isopropylmalate dehydrogenase: leuB (bsdtb5_33250). Then: 4-Methyl-2-oxopentanoate + CO2 <=> (2S)-2-Isopropyl-3-oxosuccinate (R01652). Non-enzymatic.

Isoleucine biosynthesis, pyruvate => 2-oxobutanoate (module M00535, partly present):
1. Pyruvate => (R)-2-Methylmalate. Reaction R07399. No gene is listed for this step.
2. (R)-2-Methylmalate => 2-Methylmaleate. (R)-2-Methylmalate <=> 2-Methylmaleate + H2O (R03896, EC 4.2.1.35). Catalysed by 3-isopropylmalate/(R)-2-methylmalate dehydratase large subunit: leuC; 3-isopropylmalate/(R)-2-methylmalate dehydratase small subunit: leuD.
3. 2-Methylmaleate => D-erythro-3-Methylmalate. 2-Methylmaleate + H2O <=> D-erythro-3-Methylmalate (R03898, EC 4.2.1.35). Catalysed by 3-isopropylmalate/(R)-2-methylmalate dehydratase large subunit: leuC; 3-isopropylmalate/(R)-2-methylmalate dehydratase small subunit: leuD.
4. D-erythro-3-Methylmalate => 2-Oxobutanoate. 2-Oxobutanoate + CO2 + NADH + H+ <=> D-erythro-3-Methylmalate + NAD+ (R00994, EC 1.1.1.85). Catalysed by 3-isopropylmalate dehydrogenase: leuB.

Citrate cycle, first carbon oxidation, oxaloacetate => 2-oxoglutarate (module M00010, partly present):
1. Oxaloacetate + Acetyl-CoA => Citrate. Citrate + CoA <=> Acetyl-CoA + H2O + Oxaloacetate (R00351, EC 2.3.3.3). Catalysed by citrate (Re)-synthase: bsdtb5_32380.
2. Citrate => Isocitrate. Reaction R01325 then R01900 or R01324. No gene is listed for this step.
3. Isocitrate => 2-Oxoglutarate. Isocitrate + NAD+ <=> 2-Oxoglutarate + CO2 + NADH + H+ (R00709, EC 1.1.1.41). Catalysed by isocitrate dehydrogenase (NAD+): bsdtb5_32370.

Further reactions:
L-Aspartate => 4-Phospho-L-aspartate. ATP + L-Aspartate <=> ADP + 4-Phospho-L-aspartate (R00480, EC 2.7.2.4). Catalysed by aspartate kinase: lysC (bsdtb5_07640), bsdtb5_09560.
4-Phospho-L-aspartate => L-Aspartate 4-semialdehyde. L-Aspartate 4-semialdehyde + Orthophosphate + NADP+ <=> 4-Phospho-L-aspartate + NADPH + H+ (R02291, EC 1.2.1.11). Catalysed by aspartate-semialdehyde dehydrogenase: asd (bsdtb5_10040).
2-Oxoglutarate <=> L-Glutamate. L-Alanine + 2-Oxoglutarate <=> Pyruvate + L-Glutamate (R00258, EC 2.6.1.2). Catalysed by alanine-synthesizing transaminase: bsdtb5_29890.
Links 2-Oxoglutarate + L-Phenylalanine and L-Glutamate + Phenylpyruvate. L-Phenylalanine + 2-Oxoglutarate <=> Phenylpyruvate + L-Glutamate (R00694, EC 2.6.1.1). Catalysed by aspartate aminotransferase: aspC_3 (bsdtb5_27040); aspartate aminotransferase: bsdtb5_10940.
Links 2-Oxoglutarate + L-Tyrosine and L-Glutamate + 3-(4-Hydroxyphenyl)pyruvate. L-Tyrosine + 2-Oxoglutarate <=> 3-(4-Hydroxyphenyl)pyruvate + L-Glutamate (R00734, EC 2.6.1.1). Catalysed by aspartate aminotransferase: aspC_3; aspartate aminotransferase: bsdtb5_10940.
Pyruvate => Acetyl-CoA. 2 Reduced ferredoxin + Acetyl-CoA + CO2 + 2 H+ <=> 2 Oxidized ferredoxin + Pyruvate + CoA (R01196, EC 1.2.7.1). Catalysed by pyruvate-ferredoxin/flavodoxin oxidoreductase: nifJ1 (bsdtb5_04040), bsdtb5_16200.
Pyruvate => Acetyl-CoA. Pyruvate + CoA + Oxidized flavodoxin <=> Acetyl-CoA + CO2 + Reduced flavodoxin (R10866, EC 1.2.8.1). Catalysed by pyruvate-ferredoxin/flavodoxin oxidoreductase: nifJ1, bsdtb5_16200.
2-Oxobutanoate <=> (S)-2-Aminobutanoate. (S)-2-Aminobutanoate + 2-Oxoglutarate <=> 2-Oxobutanoate + L-Glutamate (R10991, EC 2.6.1.42). Catalysed by branched-chain amino acid aminotransferase: ilvK.
Oxaloacetate <=> L-Aspartate. L-Aspartate + 2-Oxoglutarate <=> Oxaloacetate + L-Glutamate (R00355, EC 2.6.1.1). Catalysed by aspartate aminotransferase: aspC_3; aspartate aminotransferase: bsdtb5_10940.
alpha-Isopropylmalate => (2R,3S)-3-Isopropylmalate. (2R,3S)-3-Isopropylmalate <=> alpha-Isopropylmalate (R10170, EC 4.2.1.33). Catalysed by 3-isopropylmalate/(R)-2-methylmalate dehydratase large subunit: leuC; 3-isopropylmalate/(R)-2-methylmalate dehydratase small subunit: leuD.
(2R,3S)-3-Isopropylmalate => 4-Methyl-2-oxopentanoate. (2R,3S)-3-Isopropylmalate + NAD+ <=> 4-Methyl-2-oxopentanoate + CO2 + NADH + H+ (R10052, EC 1.1.1.85). Catalysed by 3-isopropylmalate dehydrogenase: leuB.
4-Methyl-2-oxopentanoate <=> L-Leucine. L-Leucine + 2-Oxoglutarate <=> 4-Methyl-2-oxopentanoate + L-Glutamate (R01090, EC 2.6.1.42). Catalysed by branched-chain amino acid aminotransferase: ilvK.
2-(2'-Methylthio)ethylmalic acid <=> 3-(2'-Methylthio)ethylmalic acid (R08620, EC 4.2.1.170). Catalysed by 3-isopropylmalate/(R)-2-methylmalate dehydratase large subunit: leuC.
Links 2-Oxo-5-methylthiopentanoic acid and Homomethionine. 2-Oxo-5-methylthiopentanoic acid + L-Amino acid <=> Homomethionine + 2-Oxo acid (R08622, EC 2.6.1.-). Catalysed by branched-chain amino acid aminotransferase: ilvK.
2-(3'-Methylthio)propylmalic acid <=> 3-(3'-Methylthio)propylmalic acid (R08624, EC 4.2.1.170). Catalysed by 3-isopropylmalate/(R)-2-methylmalate dehydratase large subunit: leuC.
Links 2-Oxo-6-methylthiohexanoic acid and Dihomomethionine. 2-Oxo-6-methylthiohexanoic acid + L-Amino acid <=> Dihomomethionine + 2-Oxo acid (R08626, EC 2.6.1.-). Catalysed by branched-chain amino acid aminotransferase: ilvK.
2-(4'-Methylthio)butylmalic acid <=> 3-(4'-Methylthio)butylmalic acid (R08628, EC 4.2.1.170). Catalysed by 3-isopropylmalate/(R)-2-methylmalate dehydratase large subunit: leuC.
2-(5'-Methylthio)pentylmalic acid <=> 3-(5'-Methylthio)pentylmalic acid (R08634, EC 4.2.1.170). Catalysed by 3-isopropylmalate/(R)-2-methylmalate dehydratase large subunit: leuC.
2-(6'-Methylthio)hexylmalic acid <=> 3-(6'-Methylthio)hexylmalic acid (R08641, EC 4.2.1.170). Catalysed by 3-isopropylmalate/(R)-2-methylmalate dehydratase large subunit: leuC.
2-(7'-Methylthio)heptylmalic acid <=> 3-(7'-Methylthio)heptylmalic acid (R08645, EC 4.2.1.170). Catalysed by 3-isopropylmalate/(R)-2-methylmalate dehydratase large subunit: leuC.

Modules complete in this genome:
Valine/isoleucine biosynthesis, pyruvate => valine / 2-oxobutanoate => isoleucine (M00019)
Ornithine biosynthesis, glutamate => ornithine (M00028)
Leucine biosynthesis, 2-oxoisovalerate => 2-oxoisocaproate (M00432)
Pyruvate oxidation, pyruvate => acetyl-CoA (M00307)

Related pathways:
Citrate cycle (TCA cycle); Arginine biosynthesis; Alanine, aspartate and glutamate metabolism; Glycine, serine and threonine metabolism; Cysteine and methionine metabolism; Valine, leucine and isoleucine biosynthesis; Lysine biosynthesis; Pyruvate metabolism; Propanoate metabolism; Methane metabolism
